# Cardiolipin Biosynthesis CL(a-13:0/i-14:0/18:2(9Z,11Z)/i-18:0)[rac] (SMP0559413)

Organism: Bos taurus
Category: Metabolite Pathway / Metabolic
Propagated by homology from SMP0388255

## Description
Cardiolipin (CL) is an important component of the inner mitochondrial membrane where it constitutes about 20% of the total lipid composition. It is essential for the optimal function of numerous enzymes that are involved in mitochondrial energy metabolism (Wikipedia). Cardiolipin biosynthesis occurs mainly in the mitochondria, but there also exists an alternative synthesis route for CDP-diacylglycerol that takes place in the endoplasmic reticulum. This second route may supplement this pathway. All membrane-localized enzymes are coloured dark green in the image. First, dihydroxyacetone phosphate (or glycerone phosphate) from glycolysis is used by the cytosolic enzyme glycerol-3-phosphate dehydrogenase [NAD(+)] to synthesize sn-glycerol 3-phosphate. Second, the mitochondrial outer membrane enzyme glycerol-3-phosphate acyltransferase esterifies an acyl-group to the sn-1 position of sn-glycerol 3-phosphate to form 1-acyl-sn-glycerol 3-phosphate (lysophosphatidic acid or LPA). Third, the enzyme 1-acyl-sn-glycerol-3-phosphate acyltransferase converts LPA into phosphatidic acid (PA or 1,2-diacyl-sn-glycerol 3-phosphate) by esterifying an acyl-group to the sn-2 position of the glycerol backbone. PA is then transferred to the inner mitochondrial membrane to continue cardiolipin synthesis. Fourth, magnesium-dependent phosphatidate cytidylyltransferase catalyzes the conversion of PA into CDP-diacylglycerol. Fifth, CDP-diacylglycerol--glycerol-3-phosphate 3-phosphatidyltransferase synthesizes phosphatidylglycerophosphate (PGP). Sixth, phosphatidylglycerophosphatase and protein-tyrosine phosphatase dephosphorylates PGP to form phosphatidylglycerol (PG). Last, cardiolipin synthase catalyzes the synthesis of cardiolipin by transferring a phosphatidyl group from a second CDP-diacylglycerol to PG. It requires a divalent metal cation cofactor.

## Reactions among these elements
1. Dihydroxyacetone phosphate + NADH => Glycerol 3-phosphate + NAD; enzyme: Glycerol-3-phosphate dehydrogenase [NAD(+)], cytoplasmic (GPD1)
2. Anteisotridecanoyl-CoA + Glycerol 3-phosphate => Coenzyme A + LysoPA(a-13:0/0:0); enzyme: Glycerol-3-phosphate acyltransferase
3. LysoPA(a-13:0/0:0) + Isotetradecanoyl-CoA => PA(a-13:0/i-14:0) + Coenzyme A; enzyme: 1-Acyl-sn-glycerol-3-phosphate acyltransferase epsilon
4. Cytidine triphosphate + PA(a-13:0/i-14:0) => Pyrophosphate + CDP-DG(a-13:0/i-14:0); enzyme: Phosphatidate cytidylyltransferase 2
5. CDP-DG(a-13:0/i-14:0) + Glycerol 3-phosphate => PGP(a-13:0/i-14:0) + Cytidine monophosphate; enzyme: CDP-diacylglycerol--glycerol-3-phosphate 3-phosphatidyltransferase, mitochondrial

## Proteins
Glycerol-3-phosphate dehydrogenase [NAD(+)], cytoplasmic (GPD1, Q5EA88); Glycerol-3-phosphate dehydrogenase [NAD(+)], cytoplasmic (GPD1, Q2HJE6); Phosphatidate cytidylyltransferase 2 (CDS2, A0JNC1); CDP-diacylglycerol--glycerol-3-phosphate 3-phosphatidyltransferase, mitochondrial (PGS1, Q2KJ28); Glycerol-3-phosphate acyltransferase; 1-Acyl-sn-glycerol-3-phosphate acyltransferase epsilon; Phosphatidylglycerophosphatase and protein-tyrosine phosphatase 1; Cardiolipin synthase

## Genes in the diagram
GPAM, AGPAT4, PTPMT1, CRLS1

## Metabolites
Anteisotridecanoyl-CoA; CDP-DG(18:2(9Z,11Z)/i-18:0); CDP-DG(a-13:0/i-14:0); Coenzyme A; Cytidine monophosphate; Cytidine triphosphate; Dihydroxyacetone phosphate; Glycerol 3-phosphate; Hydrogen Ion; Isotetradecanoyl-CoA; LysoPA(a-13:0/0:0); NAD; NADH; PA(a-13:0/i-14:0); PG(16:0/16:0); PGP(a-13:0/i-14:0); Phosphate; Pyrophosphate; Water

## References
PMID 16305752, PMID 16276094, PMID 19393038